Reactions with no subsystem in Ketogulonicigenium vulgare (part 1 of 2)
Subsystem of all_models_refined (auz107/DS_Lab), a genome-scale metabolic model of Ketogulonicigenium vulgare. It holds 568 reactions and 466 genes.

1. aldehyde dehydrogenase (NAD+)
   ABAL + H2O + NAD <-> GABA + H + NADH  (cytosol)
   Genes: KVU_1860 or KVU_1913

2. delta 1-pyrroline-5-carboxylate dehydrogenase___
   2 H2O + NAD + PHC -> E4HGLU + H + NADH  (cytosol)
   Genes: KVU_1751

3. aspartate aminotransferase(aspB)_
   AKG + E4HGLU -> GLU + HYDROXYAKG  (cytosol)
   Genes: KVU_0685 or KVU_0700 or KVU_1349

4. amino-acid N-acetyltransferase
   ACCOA + GLU -> COA + H + NAGLU  (cytosol)
   Genes: KVU_2207

5. glutamate N-acetyltransferase
   GLU + NAORN <-> NAGLU + ORN  (cytosol)
   Genes: KVU_2207

6. acetylglutamate kinase
   ATP + NAGLU -> ADP + NAGLUP  (cytosol)
   Genes: KVU_2063

7. N-acetyl-gamma-glutamyl-phosphate reductase
   H + NADPH + NAGLUP -> NADP + NAGLUS + PI  (cytosol)
   Genes: KVU_1663

8. acetylornithine aminotransferase
   GLU + NAGLUS -> AKG + NAORN  (cytosol)
   Genes: KVU_1736

9. glutamate synthase
   AKG + GLN + H + NADPH -> 2 GLU + NADP  (cytosol)
   Genes: (KVU_1957 or KVU_PA0240) and KVU_1959

10. aspartate aminotransferase(aspB)
   AKG + ASP <-> GLU + OA  (cytosol)
   Genes: KVU_0685 or KVU_0700 or KVU_1349

11. aspartate aminotransferase
   AKG + CYS <-> GLU + MPYR  (cytosol)
   Genes: KVU_0685 or KVU_0700 or KVU_1349

12. acetylornithine/N-succinyldiaminopimelate aminotransferase
   GLU + SAOPIM -> AKG + SDAPIM  (cytosol)
   Genes: KVU_1736

13. alanine-glyoxylate transaminase
   AKG + GLY <-> GLU + GLX  (cytosol)
   Genes: KVU_0981

14. branched-chain amino acid aminotransferase(ilvE)
   GLU + OMVAL -> AKG + VAL  (cytosol)
   Genes: KVU_2273 or KVU_PA0188

15. phosphoserine transaminase(serC)
   GLU + PHP <-> 3PSER + AKG  (cytosol)
   Genes: KVU_2357

16. phosphoserine phosphatase(serB)
   3PSER + H2O -> PI + SER  (cytosol)
   Genes: KVU_2349

17. serine O-acetyltransferase(cysE)
   ACCOA + SER <-> ASER + COA  (cytosol)
   Genes: KVU_0666

18. cysteine synthase(cysK)
   ASER + H2S -> AC + CYS + H  (cytosol)
   Genes: KVU_1110

19. aldehyde dehydrogenase (NAD+)_
   ACAL + H2O + NAD <-> AC + 2 H + NADH  (cytosol)
   Genes: KVU_1860 or KVU_1913

20. aldehyde dehydrogenase
   ACAL + H2O + PQQ <-> AC + H + PQQH2  (cytosol)
   Genes: KVU_2415

21. acetyl-CoA synthetase(acs)
   AC + ATP + H -> AAD + PPi  (cytosol)
   Genes: KVU_1477

22. acetyl-CoA synthetase(acs)_
   AAD + COA <-> ACCOA + AMP + H  (cytosol)
   Genes: KVU_1477

23. 2-isopropylmalate synthase( leuA)
   ACCOA + H2O + OMVAL -> COA + H + IPPMAL  (cytosol)
   Genes: KVU_1774

24. 3-isopropylmalate dehydratase
   IPPMAL <-> CBHCAP  (cytosol)
   Genes: peg.409 and peg.410

25. 3-isopropylmalate dehydrogenase(leuB)
   CBHCAP + NAD -> H + NADH + OICAP  (cytosol)
   Genes: KVU_0184

26. spontaneous
   H + OICAP -> 4MOP + CO2  (cytosol)

27. branched-chain amino acid aminotransferase(ilvE)__
   4MOP + GLU -> AKG + LEU  (cytosol)
   Genes: KVU_2273 or KVU_PA0188

28. aromatic-amino-acid transaminase_
   GLU + PHPYR <-> AKG + PHE  (cytosol)
   Genes: KVU_0685 or KVU_1349 or KVU_0441 or KVU_1757

29. aromatic-amino-acid transaminase__
   4HPP + GLU <-> AKG + TYR  (cytosol)
   Genes: KVU_0685 or KVU_1349 or KVU_0441 or KVU_1757

30. isocitrate dehydrogenase(icd)
   ICIT + NADP <-> AKG + CO2 + NADPH  (cytosol)
   Genes: KVU_1326

31. 2-oxoglutarate dehydrogenase
   AKG + COA + NAD -> CO2 + NADH + SUCCOA  (cytosol)
   Genes: (KVU_1453 or KVU_2452) and KVU_2454 and KVU_2455

32. 2,3,4,5-tetrahydropyridine-2-carboxylate N-succinyltransferase(dapD)
   H2O + SUCCOA + TDHDP -> COA + SAOPIM  (cytosol)
   Genes: KVU_2136

33. 5-aminolevulinate synthase
   GLY + H + SUCCOA -> AMIEVUL + CO2 + COA  (cytosol)
   Genes: KVU_0696

34. porphobilinogen synthase
   2 AMIEVUL -> H + 2 H2O + PPBG  (cytosol)
   Genes: KVU_0578

35. hydroxymethylbilane synthase
   H2O + 4 PPBG -> HMTB + 4 NH3  (cytosol)
   Genes: KVU_0440

36. uroporphyrinogen-III synthase
   HMTB -> H2O + UPGIII  (cytosol)
   Genes: KVU_2181

37. uroporphyrinogen decarboxylase
   4 H + UPGIII -> 4 CO2 + CPGIII  (cytosol)
   Genes: peg.682

38. coproporphyrinogen III oxidase
   CPGIII + 2 H + O2 -> 2 CO2 + 2 H2O + PPGIX  (cytosol)
   Genes: KVU_0437

39. protoporphyrinogen oxidase
   3 O2 + 2 PPGIX <-> 6 H2O + 2 PPRIX  (cytosol)
   Genes: KVU_0100

40. ferrochelatase
   FE2 + PPRIX <-> 2 H + HEME  (cytosol)
   Genes: KVU_2226

41. protoheme IX farnesyltransferase
   FRDP + H2O + HEME <-> HEMEO + PPi  (cytosol)
   Genes: KVU_0308

42. oxygen-independent coproporphyrinogen III oxidase
   CPGIII + 2 SAM -> 2 CO2 + 2 DAD5 + 2 MET + PPGIX  (cytosol)
   Genes: KVU_0028 or KVU_2244

43. peptide-methionine (S)-S-oxide reductase
   H2O + MET + TRDOX <-> METOX + TRDRD  (cytosol)
   Genes: KVU_0330

44. ribonucleoside-diphosphate reductase
   ADP + TRDRD -> dADP + H2O + TRDOX  (cytosol)
   Genes: KVU_1092 and KVU_1093 and KVU_1094

45. adenylate kinase(adk)_
   ATP + dAMP <-> ADP + dADP  (cytosol)
   Genes: KVU_2082

46. nucleoside-diphosphate kinase(ndk)
   ATP + dADP <-> ADP + dATP  (cytosol)
   Genes: KVU_1128

47. nucleoside-triphosphate pyrophosphatase_
   dATP + H2O -> dAMP + H + PPi  (cytosol)
   Genes: KVU_0883

48. 5'-nucleotidase (dAMP)
   dAMP + H2O -> DA + PI  (cytosol)
   Genes: KVU_0691 or KVU_1714

49. purine-nucleoside phosphorylas(punA)_
   DA + PI <-> AD + DR1P  (cytosol)
   Genes: KVU_0385

50. purine-nucleoside phosphorylas(punA)
   ADN + PI <-> AD + R1P  (cytosol)
   Genes: KVU_0385

51. adenine phosphoribosyltransferase (apt)
   AD + PRPP -> AMP + PPi  (cytosol)
   Genes: KVU_0316

52. adenine aminohydrolase,
   AD + H + H2O -> HYXN + NH3  (cytosol)
   Genes: KVU_0822 or KVU_1075 or KVU_2324

53. xanthine dehydrogenase(YagR)
   H2O + HYXN + NAD -> H + NADH + XAN  (cytosol)
   Genes: peg.2950 and peg.2951

54. xanthine dehydrogenase(YagR)_
   H2O + NAD + XAN -> H + NADH + Urate  (cytosol)
   Genes: peg.2950 and peg.2951

55. purine-nucleoside phosphorylas(punA)____
   PI + XTSINE <-> R1P + XAN  (cytosol)
   Genes: KVU_0385

56. phosphopentomutase(deoB);phosphoglucomutase(pgm)
   R1P <-> R5P  (cytosol)
   Genes: KVU_1227

57. transketolase
   S7P + T3P1 <-> R5P + XUL5P  (cytosol)
   Genes: KVU_1671

58. ribokinase(rbsK)
   ATP + RIB <-> ADP + H + R5P  (cytosol)
   Genes: KVU_2238

59. ribose 5-phosphate isomerase A(rpiA)
   R5P <-> RL5P  (cytosol)
   Genes: KVU_0356

60. ribulose-phosphate 3-epimerase(rpe)
   RL5P <-> XUL5P  (cytosol)
   Genes: KVU_2194

61. transketolase_
   E4P + XUL5P <-> F6P + T3P1  (cytosol)
   Genes: KVU_1671

62. transaldolase
   S7P + T3P1 <-> E4P + F6P  (cytosol)
   Genes: KVU_1236

63. 3-deoxy-D-arabino-heptulosonate 7-phosphate synthetase
   E4P + H2O + PEP -> 3DDAH7P + PI  (cytosol)
   Genes: KVU_0849

64. 3-dehydroquinate synthase
   3DDAH7P -> DQT + PI  (cytosol)
   Genes: KVU_PA0203 or peg.844

65. 3-dehydroquinate dehydratase II
   DQT <-> DHSK + H2O  (cytosol)
   Genes: KVU_0110 or KVU_2382

66. shikimate 5-dehydrogenase
   DHSK + H + NADPH <-> NADP + SME  (cytosol)
   Genes: KVU_2375

67. shikimate kinase
   ATP + SME -> ADP + H + SME3P  (cytosol)
   Genes: peg.843

68. 3-phosphoshikimate 1-carboxyvinyltransferase
   PEP + SME3P <-> 3PSME + PI  (cytosol)
   Genes: KVU_0103

69. chorismate synthase
   3PSME -> CHOR + PI  (cytosol)
   Genes: peg.2651

70. chorismate lyase
   CHOR + GLN -> AN + GLU + H + PYR  (cytosol)
   Genes: KVU_0612 and peg.864

71. anthranilate phosphoribosyltransferase
   AN + PRPP -> NPRAN + PPi  (cytosol)
   Genes: KVU_0609

72. phosphoribosylanthranilate isomerase
   NPRAN -> CPAD5P  (cytosol)
   Genes: KVU_0268

73. indole-3-glycerol-phosphate synthase
   CPAD5P + H -> CO2 + H2O + IGP  (cytosol)
   Genes: KVU_0607

74. tryptophan synthase
   IGP + SER -> H2O + T3P1 + TRP  (cytosol)
   Genes: KVU_0270 and KVU_0274

75. tryptophan synthase_
   IGP <-> IND + T3P1  (cytosol)
   Genes: KVU_0270 and KVU_0274

76. tryptophan synthase__
   IND + SER <-> H2O + TRP  (cytosol)
   Genes: KVU_0270 and KVU_0274

77. biomass equation
   0.0036 ACCOA + 0.675 ALA + 0.3497 ARG + 0.1367 ASN + 0.3065 ASP + 59.7269 ATP + 0.0119 BT + 0.003 CL + 0.0038 COA + 0.1578 CTP + 0.0365 CYS + 0.0195 dATP + 0.0314 dCTP + 0.0314 dGTP + 0.0195 DTTP + 0.0037 FAD + 0.1858 GLN + 0.2548 GLU + 0.4416 GLY + 0.1557 GLYCOGEN + 0.197 GTP + 59.5704 H2O + 0.1061 HIS + 0.2855 ILE + 0.5319 LEU + 0.0089 LPS_eco + 0.1294 LYS + 0.1439 MET + 0.0044 NAD + 0.0039 NADP + 0.0876 PE + 0.0255 PEPTX + 0.0203 PG + 0.1893 PHE + 0.0088 PQQ + 0.2693 PRO + 0.004 Q8 + 0.2604 SER + 0.0069 THDP + 0.0065 THF + 0.2855 THR + 0.0696 TRP + 0.1153 TYR + 0.1307 UTP + 0.3692 VAL -> 59.5704 ADP + 59.5704 H + 59.5704 PI + 0.7439 PPi  (cytosol)

78. glyceraldehyde 3-phosphate dehydrogenase(gapA)
   13PDG + H + NADH <-> NAD + PI + T3P1  (cytosol)
   Genes: KVU_1674

79. 1-deoxy-D-xylulose-5-phosphate synthase
   H + PYR + T3P1 -> CO2 + DX5P  (cytosol)
   Genes: KVU_2503

80. pyridoxine 5-phosphate synthase
   3A2OP + DX5P -> H + 2 H2O + P5P + PI  (cytosol)
   Genes: KVU_0161

81. pyridoxamine 5'-phosphate oxidase
   O2 + P5P -> H2O2 + PDXL5PI  (cytosol)
   Genes: KVU_0618

82. 1-deoxy-D-xylulose-5-phosphate reductoisomerase
   DX5P + H + NADPH <-> 2ME4P + NADP  (cytosol)
   Genes: KVU_1046

83. 2-C-methyl-D-erythritol 4-phosphate cytidylyltransferase
   2ME4P + CTP + H <-> 4C2ME + PPi  (cytosol)
   Genes: KVU_0798 or KVU_1312

84. 4-diphosphocytidyl-2-C-methyl-D-erythritol kinase
   4C2ME + ATP <-> 2P4C2ME + ADP + H  (cytosol)
   Genes: KVU_0123

85. 2-C-methyl-D-erythritol 2,4-cyclodiphosphate synthase
   2P4C2ME <-> 2MECDP + CMP  (cytosol)
   Genes: KVU_0798

86. (E)-4-hydroxy-3-methylbut-2-enyl-diphosphate synthase
   2MECDP + NADH -> H2MB4P + H2O + NAD  (cytosol)
   Genes: KVU_0698

87. 4-hydroxy-3-methylbut-2-enyl diphosphate reductase
   H + H2MB4P + NADPH -> H2O + IPP + NADP  (cytosol)
   Genes: KVU_0166

88. di-trans,poly-cis-decaprenylcistransferase
   FRDP + 8 IPP <-> 8 PPi + UDCPDP  (cytosol)
   Genes: KVU_1048

89. undecaprenyl-diphosphatase
   H2O + UDCPDP -> H + PI + UDCPP  (cytosol)
   Genes: KVU_1960

90. phospho-N-acetylmuramoyl-pentapeptide-transferase
   UDCPP + UGMDA -> UAGMDA + UMP  (cytosol)
   Genes: KVU_1466

91. UDP-N-acetylglucosamine--N-acetylmuramyl-(pentapeptide) pyrophosphoryl-undecaprenol N-acetylglucosamine transferase
   UAGMDA + UDPNAG -> H + UAAGMDA + UDP  (cytosol)
   Genes: KVU_1483

92. cytidylate kinase(cmk) / uridylate kinase(pyrH)
   ATP + UMP <-> ADP + UDP  (cytosol)
   Genes: KVU_0597

93. 5'-nucleotidase (UMP)
   H2O + UMP -> PI + URI  (cytosol)
   Genes: KVU_0691 or KVU_1714

94. uridine hydrolase
   H2O + URI <-> RIB + URA  (cytosol)

95. dihydrothymine dehydrogenase
   H + NADPH + URA -> DIHURA + NADP  (cytosol)

96. dihydropyrimidinase
   DIHURA + H2O -> CAALA + H  (cytosol)
   Genes: KVU_0522 or KVU_PB0055

97. beta-ureidopropionase
   CAALA + 2 H + H2O -> bALA + CO2 + NH3  (cytosol)
   Genes: KVU_0520

98. pantoate-?-alanine ligase
   ATP + bALA + PANT -> AMP + H + PNTO + PPi  (cytosol)

99. pantothenate kinase
   ATP + PNTO -> 4PPNTO + ADP + H  (cytosol)
   Genes: KVU_0348

100. phosphopantothenate--cysteine ligase
   4PPNTO + CTP + CYS -> 4PPNCYS + CMP + H + PPi  (cytosol)
   Genes: peg.2937

101. phosphopantothenoylcysteine decarboxylase
   4PPNCYS + H -> 4PPNTE + CO2  (cytosol)
   Genes: peg.2937

102. pantetheine-phosphate adenylyltransferase
   4PPNTE + ATP + H -> DPCOA + PPi  (cytosol)
   Genes: KVU_1675

103. dephospho-CoA kinase
   ATP + DPCOA -> ADP + COA + H  (cytosol)
   Genes: KVU_2250

104. purine-nucleoside phosphorylas(punA)_______
   DU + PI <-> DR1P + URA  (cytosol)
   Genes: KVU_0385

105. 2-Deoxy-D-ribose 1-phosphate 1,5-phosphomutase,
   DR1P <-> DR5P  (cytosol)
   Genes: KVU_1723

106. ribokinase(rbsK)_
   ATP + DRIB <-> ADP + DR5P + H  (cytosol)
   Genes: KVU_2238

107. Deoxyribose-phosphate aldolase(deoC)
   DR5P <-> ACAL + T3P1  (cytosol)
   Genes: KVU_1859

108. threonine aldolase(low-specificity)
   THR <-> ACAL + GLY  (cytosol)
   Genes: peg.702

109. alcohol dehydrogenase (ethanol)
   ETOL + NAD <-> ACAL + H + NADH  (cytosol)
   Genes: KVU_0808 or KVU_PB0211

110. glycine dehydrogenase(gcvP)
   GLY + LIPOYLPROTEIN -> CO2 + SAP  (cytosol)
   Genes: KVU_1099

111. aminomethyltransferase(gcvT)
   H + SAP + THF -> DIHYDROLIPOYLPROTEIN + METTHF + NH3  (cytosol)
   Genes: KVU_1097 or KVU_1098

112. dihydrolipoamide dehydrogenase(pdhD)
   DIHYDROLIPOYLPROTEIN + NAD -> H + LIPOYLPROTEIN + NADH  (cytosol)
   Genes: KVU_1453 or KVU_2452

113. methylenetetrahydrofolate reductase
   2 H + METTHF + NADPH -> MTHF + NADP  (cytosol)
   Genes: KVU_1754

114. 5-methyltetrahydrofolate--homocysteine methyltransferase(metH)
   HCYS + MTHF -> H + MET + THF  (cytosol)
   Genes: KVU_2418

115. S-adenosylmethionine synthetase(metK)
   ATP + H2O + MET -> PI + PPi + SAM  (cytosol)
   Genes: KVU_0288

116. methionine racemase
   DMET <-> MET  (cytosol)

117. aminopeptidase (met-ala)
   H2O + METALA <-> ALA + MET  (cytosol)
   Genes: KVU_1205 or KVU_1146 or KVU_1259 or KVU_0070 or KVU_2588 or KVU_PB0027 or KVU_2048

118. serine-pyruvate transaminase
   PYR + SER <-> ALA + HPYR  (cytosol)
   Genes: KVU_1756

119. UDP-N-acetylmuramate--alanine ligase
   ALA + ATP + UDPNAM -> ADP + H + PI + UDPNAMA  (cytosol)
   Genes: KVU_1482

120. UDP-N-acetylmuramoyl-L-alanyl-D-glutamate synthetase
   ATP + DGLU + UDPNAMA -> ADP + H + PI + UDPNAMAG  (cytosol)
   Genes: KVU_1194

121. UDP-N-acetylmuramoyl-L-alanyl-D-glutamyl-meso-2,6-diaminopimelate synthetase
   ATP + MDAPIM + UDPNAMAG -> ADP + H + PI + UGMD  (cytosol)
   Genes: peg.1744

122. UDP-N-acetylmuramoyl-L-alanyl-D-glutamyl-meso-2,6-diaminopimeloyl-D-alanyl-D-alanine synthetase
   ALAALA + ATP + UGMD -> ADP + H + PI + UGMDA  (cytosol)
   Genes: peg.1743

123. alanine racemase
   DALA <-> ALA  (cytosol)
   Genes: KVU_0886

124. aminopeptidase (ala-glu)
   ALAGLU + H2O <-> ALA + GLU  (cytosol)
   Genes: KVU_1205 or KVU_1146 or KVU_1259 or KVU_0070 or KVU_2588 or KVU_PB0027

125. aminopeptidase (ala-asp)
   ALAASP + H2O <-> ALA + ASP  (cytosol)
   Genes: KVU_1205 or KVU_1146 or KVU_1259 or KVU_0070 or KVU_2588 or KVU_PB0027

126. aminopeptidase (ala-gly)
   H2O + LALAGLY <-> ALA + GLY  (cytosol)
   Genes: KVU_1205 or KVU_1146 or KVU_1259 or KVU_0070 or KVU_2588 or KVU_PB0027

127. aminopeptidase (ala-gln)
   ALAGLN + H2O <-> ALA + GLN  (cytosol)
   Genes: KVU_1205 or KVU_1146 or KVU_1259 or KVU_0070 or KVU_2588 or KVU_PB0027

128. aminopeptidase (ala-his)
   ALAHIS + H2O <-> ALA + HIS  (cytosol)
   Genes: KVU_1205 or KVU_1146 or KVU_1259 or KVU_0070 or KVU_2588 or KVU_PB0027

129. aminopeptidase (ala-leu)
   ALALEU + H2O <-> ALA + LEU  (cytosol)
   Genes: KVU_1205 or KVU_1146 or KVU_1259 or KVU_0070 or KVU_2588 or KVU_PB0027 or KVU_0034

130. aminopeptidase (ala-thr)
   ALATHR + H2O <-> ALA + THR  (cytosol)
   Genes: KVU_1205 or KVU_1146 or KVU_1259 or KVU_0070 or KVU_2588 or KVU_PB0027

131. threonine dehydratase
   THR -> NH3 + OBUT  (cytosol)
   Genes: KVU_2443 or KVU_2235

132. acetolactate synthase__
   2HETPP + OBUT -> ABUT + THDP  (cytosol)
   Genes: KVU_0677 and KVU_0678

133. ketol-acid reductoisomerase(ilvC)__
   ABUT <-> HMOP  (cytosol)
   Genes: KVU_0509

134. ketol-acid reductoisomerase(ilvC)___
   H + HMOP + NADPH <-> DHMP + NADP  (cytosol)
   Genes: KVU_0509

135. dihydroxy-acid dehydratase(ilvD)_
   DHMP -> 3MOP + H2O  (cytosol)
   Genes: KVU_0046

136. branched-chain amino acid aminotransferase(ilvE)_
   3MOP + GLU -> AKG + ILE  (cytosol)
   Genes: KVU_2273 or KVU_PA0188

137. phosphoserine aminotransferase
   GLU + OHPB <-> AKG + PHT  (cytosol)
   Genes: KVU_2357

138. D-alanine transaminase
   AKG + DALA <-> DGLU + PYR  (cytosol)
   Genes: KVU_2546

139. glutamate racemase
   DGLU <-> GLU  (cytosol)
   Genes: KVU_1664

140. histidinol-phosphate aminotransferase(hisC)
   GLU + IMACP -> AKG + HISOLP  (cytosol)
   Genes: KVU_0441 or KVU_1757

141. histidinol-phosphatase
   H2O + HISOLP -> HISOL + PI  (cytosol)
   Genes: KVU_1787

142. histidinol dehydrogenase(hisD)
   HISOL + NAD -> H + L-Histidinal + NADH  (cytosol)
   Genes: KVU_1607

143. histidinol dehydrogenase(hisD)_
   H2O + L-Histidinal + NAD -> 2 H + HIS + NADH  (cytosol)
   Genes: KVU_1607

144. glutamate 5-kinase
   ATP + GLU -> ADP + GLU5P  (cytosol)
   Genes: KVU_1445

145. glutamate-5-semialdehyde dehydrogenase(proA)
   GLU5P + H + NADPH -> GLUGSAL + NADP + PI  (cytosol)
   Genes: KVU_1444

146. spontaneous_
   GLUGSAL <-> H + H2O + P5C  (cytosol)

147. delta 1-pyrroline-5-carboxylate dehydrogenase
   2 H2O + NADP + P5C -> GLU + H + NADPH  (cytosol)
   Genes: KVU_1751

148. glutamine synthetase(glnA)
   ATP + GLU + NH3 -> ADP + GLN + H + PI  (cytosol)
   Genes: KVU_0291 or KVU_0293 or KVU_1796

149. glutamine amidotransferase / cyclase
   GLN + PRLP -> AICAR + DIMGP + GLU + H  (cytosol)
   Genes: KVU_1865

150. phosphoribosylaminoimidazolecarboxamide formyltransferase(purH)
   AICAR + FTHF -> PRFICA + THF  (cytosol)
   Genes: KVU_1907

151. IMP cyclohydrolase(purH)
   PRFICA <-> H2O + IMP  (cytosol)
   Genes: KVU_1907

152. IMP dehydrogenase(guaB)
   H2O + IMP + NAD -> H + NADH + XMP  (cytosol)
   Genes: KVU_0794

153. 5'-nucleotidase (XMP)
   H2O + XMP -> PI + XTSINE  (cytosol)
   Genes: KVU_0691 or KVU_1714

154. purine nucleosidase( iunH)___
   H2O + XTSINE -> RIB + XAN  (cytosol)
   Genes: KVU_0676 or KVU_1884

155. hypoxanthine phosphoribosyltransferase(hpt)_
   PRPP + XAN -> PPi + XMP  (cytosol)
   Genes: KVU_1169

156. GMP synthase(guaA)
   ATP + GLN + H2O + XMP -> AMP + GLU + GMP + 2 H + PPi  (cytosol)
   Genes: KVU_1173

157. glutamate-cysteine ligase
   ATP + CYS + GLU <-> ADP + GC + H + PI  (cytosol)
   Genes: KVU_0138

158. glutathione synthetase
   ATP + GC + GLY -> ADP + H + PI + RGT  (cytosol)
   Genes: KVU_2586

159. lactoylglutathione lyase(gloA)
   MTHGXL + RGT <-> LGT  (cytosol)
   Genes: KVU_0688 or KVU_2474

160. hydroxyacylglutathione hydrolase(gloB)
   H2O + LGT -> H + LAC + RGT  (cytosol)
   Genes: KVU_0450

161. D-lactate dehydrogenase
   LAC + NAD <-> H + NADH + PYR  (cytosol)
   Genes: KVU_0281

162. acetolactate synthase
   H + PYR + THDP -> 2HETPP + CO2  (cytosol)
   Genes: KVU_0677 and KVU_0678

163. acetolactate synthase_
   2HETPP + PYR -> ALCTT + THDP  (cytosol)
   Genes: KVU_0677 and KVU_0678

164. ketol-acid reductoisomerase(ilvC)
   ALCTT <-> 33HMEOXOBUT  (cytosol)
   Genes: KVU_0509

165. ketol-acid reductoisomerase(ilvC)_
   33HMEOXOBUT + H + NADPH <-> DH3MVA + NADP  (cytosol)
   Genes: KVU_0509

166. dihydroxy-acid dehydratase(ilvD)
   DH3MVA -> H2O + OMVAL  (cytosol)
   Genes: KVU_0046

167. 3-methyl-2-oxobutanoate hydroxymethyltransferase
   H2O + METTHF + OMVAL -> AKP + THF  (cytosol)

168. 2-dehydropantoate 2-reductase
   AKP + H + NADPH -> NADP + PANT  (cytosol)
   Genes: KVU_PB0063

169. Serine hydroxymethyltransferase
   GLY + H2O + METTHF <-> SER + THF  (cytosol)
   Genes: peg.2015

170. serine-glyoxylate transaminase
   GLX + SER <-> GLY + HPYR  (cytosol)
   Genes: KVU_1756

171. aminopeptidase (gly-cys)
   GLYCYS + H2O <-> CYS + GLY  (cytosol)
   Genes: KVU_1205 or KVU_1146 or KVU_1259 or KVU_0070 or KVU_2588 or KVU_PB0027

172. aminopeptidase (gly-leu)
   GLYLEU + H2O <-> GLY + LEU  (cytosol)
   Genes: KVU_1205 or KVU_1146 or KVU_1259 or KVU_0070 or KVU_2588 or KVU_PB0027 or KVU_0034

173. aminopeptidase (gly-phe)
   GLYPHE + H2O <-> GLY + PHE  (cytosol)
   Genes: KVU_1205 or KVU_1146 or KVU_1259 or KVU_0070 or KVU_2588 or KVU_PB0027

174. aminopeptidase (gly-tyr)
   GLYTYR + H2O <-> GLY + TYR  (cytosol)
   Genes: KVU_1205 or KVU_1146 or KVU_1259 or KVU_0070 or KVU_2588 or KVU_PB0027

175. aminopeptidase (gly-asn)
   GLYASNL + H2O <-> ASN + GLY  (cytosol)
   Genes: KVU_1205 or KVU_1146 or KVU_1259 or KVU_0070 or KVU_2588 or KVU_PB0027

176. L-asparaginase
   ASN + H2O -> ASP + NH3  (cytosol)
   Genes: KVU_0102

177. aromatic-amino-acid transaminase
   ASP + PHEN -> AG + OA  (cytosol)
   Genes: KVU_0066

178. cyclohexadieny/prephenate dehydrogenase
   AG + NAD -> CO2 + NADH + TYR  (cytosol)
   Genes: KVU_0442

179. prephenate dehydratase_
   AG + H -> CO2 + H2O + PHE  (cytosol)
   Genes: KVU_0426

180. malate dehydrogenase(mdh)
   MAL + NAD <-> H + NADH + OA  (cytosol)
   Genes: KVU_2458 or KVU_PB0044

181. citrate synthase(gltA)
   ACCOA + H2O + OA <-> CIT + COA + H  (cytosol)
   Genes: KVU_1659

182. aconitate hydratase(acnA)
   CIT <-> ICIT  (cytosol)
   Genes: KVU_0869

183. phosphoenolpyruvate carboxykinase(pckA)
   ATP + OA -> ADP + CO2 + PEP  (cytosol)
   Genes: KVU_2567

184. UDP-N-acetylglucosamine 1-carboxyvinyltransferase
   PEP + UDPNAG -> PI + UACCG  (cytosol)
   Genes: peg.368 and peg.369

185. UDP-N-acetylenolpyruvoylglucosamine reductase
   H + NADPH + UACCG -> NADP + UDPNAM  (cytosol)
   Genes: peg.1765

186. pyruvate kinase(pyk)
   ADP + H + PEP -> ATP + PYR  (cytosol)
   Genes: KVU_2550

187. 2-dehydro-3-deoxyphosphogluconate aldolase / 4-hydroxy-2-oxoglutarate aldolase(eda)
   HYDROXYAKG <-> GLX + PYR  (cytosol)
   Genes: KVU_PB0157

188. malate synthase(glcB)
   ACCOA + GLX + H2O -> COA + H + MAL  (cytosol)
   Genes: KVU_1204

189. malate dehydrogenase (oxaloacetate-decarboxylating)(NADP+)
   MAL + NADP -> CO2 + NADPH + PYR  (cytosol)
   Genes: KVU_PB0117

190. dihydrodipicolinate synthase(dapA)
   ASPSA + PYR -> DHDP + H + 2 H2O  (cytosol)
   Genes: KVU_0072 or KVU_PB0057

191. dihydrodipicolinate reductase
   DHDP + H + NADPH -> NADP + TDHDP  (cytosol)
   Genes: peg.2658

192. L-serine ammonia-lyase
   SER <-> NH3 + PYR  (cytosol)
   Genes: KVU_2443

193. pyruvate,orthophosphate dikinase(ppdK)
   ATP + PI + PYR -> AMP + H + PEP + PPi  (cytosol)
   Genes: KVU_0505

194. enolase(eno)
   2PG <-> H2O + PEP  (cytosol)
   Genes: KVU_1655

195. 2-dehydro-3-deoxyphosphooctonate aldolase (KDO 8-P synthase)
   A5P + H2O + PEP -> KDO8P + PI  (cytosol)
   Genes: KVU_2449

196. 3-deoxy-D-manno-octulosonate 8-phosphate phosphatase
   H2O + KDO8P -> KDO + PI  (cytosol)

197. 3-deoxy-manno-octulosonate cytidylyltransferase
   CTP + KDO -> CMPKDO + PPi  (cytosol)
   Genes: KVU_2199

198. 3-deoxy-D-manno-octulosonic-acid transferase2
   CMPKDO + LIPIDA -> CMP + H + KDOLIPID4  (cytosol)
   Genes: KVU_1197 or KVU_2299

199. 3-deoxy-D-manno-octulosonic-acid transferase
   CMPKDO + KDOLIPID4 -> CMP + H + K2LIPIV  (cytosol)
   Genes: KVU_1197 or KVU_2299

200. lipid A biosynthesis lauroyl acyltransferase
   C120ACP + K2LIPIV -> ACP + LK2LIPIV  (cytosol)
   Genes: KVU_1800

201. 3-oxoacyl-[acyl-carrier-protein] synthase III
   ACCOA + ACP -> ACACP + COA  (cytosol)
   Genes: KVU_0874 or KVU_PA0227

202. decanoyl-(acyl-carrier protein) synthesis
   ACACP + 12 H + 4 MALACP + 8 NADPH -> 4 ACP + C100ACP + 4 CO2 + 4 H2O + 8 NADP  (cytosol)
   Genes: (KVU_2445 or KVU_0647) and KVU_0644 and (KVU_0617 or KVU_2444) and KVU_1042

203. [acyl-carrier-protein] S-malonyltransferase
   ACP + MALCOA <-> COA + MALACP  (cytosol)
   Genes: KVU_0643

204. 3-oxoacyl-[acyl-carrier-protein] synthase
   C120ACP + 2 H + MALACP + NADPH -> ACP + C14HACP + CO2 + NADP  (cytosol)
   Genes: (KVU_2445 or KVU_0647) and KVU_0644

205. UDP-3-O-[3-hydroxymyristoyl] glucosamine N-acyltransferase
   C14HACP + UDPG2A -> ACP + H + UDPG23A  (cytosol)
   Genes: KVU_0585

206. lipid-A-disaccharide synthase
   LIPIDX + UDPG23A <-> DISAC1P + H + UDP  (cytosol)
   Genes: KVU_1038

207. Tetraacyldisaccharide 4'kinase
   ATP + DISAC1P -> ADP + H + LIPIDA  (cytosol)
   Genes: KVU_2298

208. UDP-2,3-diacylglucosamine hydrolase
   H2O + UDPG23A -> 2 H + LIPIDX + UMP  (cytosol)
   Genes: KVU_1101

209. UDP-N-acetylglucosamine acyltransferase
   C14HACP + UDPNAG -> ACP + UDPG2AA  (cytosol)
   Genes: KVU_1041

210. UDP-3-O-[3-hydroxymyristoyl] N?acetylglucosamine deacetylase
   H2O + UDPG2AA -> AC + UDPG2A  (cytosol)
   Genes: KVU_1480

211. dodecanoyl-(acyl-carrier protein) synthesis
   ACACP + 15 H + 5 MALACP + 10 NADPH -> 5 ACP + C120ACP + 5 CO2 + 5 H2O + 10 NADP  (cytosol)
   Genes: (KVU_2445 or KVU_0647) and KVU_0644 and (KVU_0617 or KVU_2444) and KVU_1042

212. acyl-ACP formation(by hand)
   0.0503 C100ACP + 0.0332 C120ACP + 0.0279 C140ACP + 0.3469 C160ACP + 0.0261 C161ACP + 0.0271 C180ACP + 0.4886 C181ACP -> ACYLACP  (cytosol)

213. glycerol-3-phosphate O-acyltransferase
   ACYLACP + GL3P -> ACP + AGL3P  (cytosol)
   Genes: KVU_0108 or KVU_0139

214. 1-acyl-sn-glycerol-3-phosphate acyltransferase(plsC)
   ACYLACP + AGL3P -> ACP + PA  (cytosol)
   Genes: KVU_0144 or KVU_0791

215. phosphatidate cytidylyltransferase(cdsA)
   CTP + H + PA -> CDPDG + PPi  (cytosol)
   Genes: KVU_1047

216. cardiolipin synthase(cls)
   CDPDG + PG -> CL + CMP + H  (cytosol)
   Genes: KVU_0045

217. CDP-diacylglycerol-glycerol-3-phosphate 3-phosphatidyltransferase(pgsA)
   CDPDG + GL3P -> CMP + H + PGP  (cytosol)
   Genes: KVU_0116

218. phosphatidylglycerophosphatase(pgpA)
   H2O + PGP -> PG + PI  (cytosol)
   Genes: KVU_0797

219. phosphatidylserine synthase
   CDPDG + SER <-> CMP + H + PS  (cytosol)

220. phosphatidylserine decarboxylase
   H + PS -> CO2 + PE  (cytosol)

221. myristoyl-(acyl-carrier protein) synthesis
   ACACP + 18 H + 6 MALACP + 12 NADPH -> 6 ACP + C140ACP + 6 CO2 + 6 H2O + 12 NADP  (cytosol)
   Genes: (KVU_2445 or KVU_0647) and KVU_0644 and (KVU_0617 or KVU_2444) and KVU_1042

222. lipid A biosynthesis (KDO)2-(lauroyl)-lipid iva acyltransferase
   C140ACP + LK2LIPIV -> ACP + K2LIPA  (cytosol)
   Genes: KVU_0585

223. lipopolysaccharide biosynthesis
   3 ADPHEP + 2 CDPETN + 3 CMPKDO + K2LIPA + 2 UDPG -> 3 ADP + 2 CDP + 3 CMP + 10 H + LPS_eco + 2 UDP  (cytosol)

224. ribonucleoside-diphosphate reductase__
   CDP + TRDRD -> dCDP + H2O + TRDOX  (cytosol)
   Genes: KVU_1092 and KVU_1093 and KVU_1094

225. cytidylate kinase(cmk)_
   ATP + dCMP <-> ADP + dCDP  (cytosol)
   Genes: KVU_0529

226. nucleoside-diphosphate kinase(ndk)____
   ATP + dCDP <-> ADP + dCTP  (cytosol)
   Genes: KVU_1128

227. dCTP deaminase(dcd)_
   dCTP + H + H2O -> dUTP + NH3  (cytosol)
   Genes: KVU_0871

228. nucleoside-diphosphate kinase(ndk)_____
   ATP + dUDP <-> ADP + dUTP  (cytosol)
   Genes: KVU_1128

229. nucleoside-triphosphate pyrophosphatase(mazG)_
   dUTP + H2O -> dUMP + H + PPi  (cytosol)
   Genes: KVU_0883

230. thymidylate synthase (FAD)
   dUMP + FADH2 + METTHF -> DTMP + FAD + THF  (cytosol)
   Genes: KVU_1514

231. thymidylate synthase
   dCMP + METTHF <-> DHF + DTMP  (cytosol)

232. thymidylate kinase(tmk)
   ATP + DTMP <-> ADP + DTDP  (cytosol)
   Genes: KVU_1971

233. NAD kinase (dTTP)
   DTTP + NAD <-> DTDP + H + NADP  (cytosol)
   Genes: KVU_1725

234. nucleoside-diphosphate kinase(ndk)______
   ATP + DTDP <-> ADP + DTTP  (cytosol)
   Genes: KVU_1128

235. glucose-1-phosphate thymidylyltransferase
   DTTP + G1P + H -> DTDPGLC + PPi  (cytosol)
   Genes: KVU_2402

236. dTDPglucose 4,6-hydro-lyase,
   DTDPGLC <-> DTDPDDG + H2O  (cytosol)
   Genes: KVU_2172

237. dTDP-4-dehydro-6-deoxy-D-glucose 3,5-epimerase,
   DTDPDDG <-> DTDPDDM  (cytosol)
   Genes: KVU_2171

238. dTDP-4-dehydrorhamnose reductase
   DTDPDDM + H + NADPH <-> DTDPDM + NADP  (cytosol)
   Genes: KVU_2403

239. 5'-nucleotidase (dTMP)
   DTMP + H2O -> DT + PI  (cytosol)
   Genes: KVU_0691 or KVU_1714

240. thymidine phosphorylase
   DR1P + THY <-> DT + PI  (cytosol)
   Genes: peg.2010

241. thymidine kinase(tdk)
   ATP + DT -> ADP + DTMP + H  (cytosol)
   Genes: KVU_0371

242. formyltetrahydrofolate deformylase
   FTHF + H2O <-> FOR + H + THF  (cytosol)
   Genes: KVU_0168

243. formate dehydrogenase (NAD+)
   FOR + NAD -> CO2 + NADH  (cytosol)

244. folylpolyglutamate synthase
   ATP + GLU + THF -> ADP + H + PI + THFGLU  (cytosol)
   Genes: KVU_0043

245. uridylate kinase (dUMP)
   ATP + dUMP <-> ADP + dUDP  (cytosol)
   Genes: KVU_0597

246. 5'-nucleotidase (dUMP)
   dUMP + H2O -> DU + PI  (cytosol)
   Genes: KVU_0691 or KVU_1714

247. thymidine kinase
   ATP + DU -> ADP + dUMP + H  (cytosol)
   Genes: KVU_0371

248. thioredoxin reductase (NADPH)(trxB)
   H + NADPH + TRDOX -> NADP + TRDRD  (cytosol)
   Genes: KVU_0472

249. ribonucleoside-diphosphate reductase_
   GDP + TRDRD -> dGDP + H2O + TRDOX  (cytosol)
   Genes: KVU_1092 and KVU_1093 and KVU_1094

250. nucleoside-diphosphate kinase(ndk)_
   ATP + dGDP <-> ADP + dGTP  (cytosol)
   Genes: KVU_1128

251. dGTPase(dgt)
   dGTP + H2O -> DG + PPPI  (cytosol)
   Genes: KVU_1491

252. purine-nucleoside phosphorylas(punA)__
   DG + PI <-> DR1P + GN  (cytosol)
   Genes: KVU_0385

253. purine-nucleoside phosphorylas(punA)______
   DIN + PI <-> DR1P + HYXN  (cytosol)
   Genes: KVU_0385

254. purine-nucleoside phosphorylas(punA)_____
   HYXN + R1P <-> INS + PI  (cytosol)
   Genes: KVU_0385

255. purine nucleosidase( iunH)__
   H2O + INS -> HYXN + RIB  (cytosol)
   Genes: KVU_0676 or KVU_1884

256. hypoxanthine phosphoribosyltransferase(hpt)__
   HYXN + PRPP -> IMP + PPi  (cytosol)
   Genes: KVU_1169

257. 5'-nucleotidase (IMP)
   H2O + IMP -> INS + PI  (cytosol)
   Genes: KVU_0691 or KVU_1714

258. adenylosuccinate synthase(purA)
   ASP + GTP + IMP -> ASUC + GDP + 2 H + PI  (cytosol)
   Genes: KVU_0301

259. adenylosuccinate lyase(purB)_
   ASUC -> AMP + FUM  (cytosol)
   Genes: KVU_1797

260. fumarate hydratase(fumC)
   FUM + H2O <-> MAL  (cytosol)
   Genes: KVU_1117

261. adenylosuccinate lyase(purB)
   SAICAR <-> AICAR + FUM  (cytosol)
   Genes: KVU_1797

262. adenine phosphoribosyltransferase(apt)
   AICAR + PPi <-> AICAD + PRPP  (cytosol)
   Genes: KVU_0316

263. ATP phosphoribosyltransferase
   ATP + PRPP -> PPi + PRBATP  (cytosol)
   Genes: KVU_1706

264. phosphoribosyl-ATP pyrophosphohydrolase
   H2O + PRBATP -> H + PPi + PRBAMP  (cytosol)
   Genes: KVU_1866

265. phosphoribosyl-AMP cyclohydrolase
   H2O + PRBAMP -> PRFP  (cytosol)
   Genes: KVU_1030

266. phosphoribosylformimino-5-aminoimidazole carboxamide ribotide isomerase(hisA)
   PRFP -> PRLP  (cytosol)
   Genes: KVU_1864

267. nicotinate phosphoribosyltransferase
   H + NICA + PRPP -> NAMN + PPi  (cytosol)
   Genes: KVU_2339

268. nicotinate-nucleotide adenylyltransferase
   ATP + H + NAMN <-> DNAD + PPi  (cytosol)
   Genes: KVU_0398

269. deamino-NAD+:ammonia ligase (AMP-forming)
   ATP + DNAD + NH3 -> AMP + H + NAD + PPi  (cytosol)
   Genes: KVU_1772

270. NAD+ synthase(nadE)
   ATP + DNAD + GLN + H2O -> AMP + GLU + H + NAD + PPi  (cytosol)
   Genes: KVU_1772

271. dihydrofolate synthase / folylpolyglutamate synthase
   ATP + DHPT + GLU -> ADP + DHF + H + PI  (cytosol)
   Genes: KVU_0043

272. aminopeptidase (gly-glu)
   GLYGLUL + H2O <-> GLU + GLY  (cytosol)
   Genes: KVU_1205 or KVU_1146 or KVU_1259 or KVU_0070 or KVU_2588 or KVU_PB0027

273. aminopeptidase (gly-gln)
   GLYGLN + H2O <-> GLN + GLY  (cytosol)
   Genes: KVU_1205 or KVU_1146 or KVU_1259 or KVU_0070 or KVU_2588 or KVU_PB0027

274. glutamine-fructose-6-phosphate transaminase(glmS)
   F6P + GLN -> GA6P + GLU  (cytosol)
   Genes: KVU_0416 or KVU_1258

275. phosphomannomutase(glmM)
   GA6P -> GA1P  (cytosol)
   Genes: KVU_0507

276. glucosamine-1-phosphate N-acetyltransferase
   ACCOA + GA1P -> COA + H + NAGA1P  (cytosol)
   Genes: KVU_1828

277. UDP-N-acetylglucosamine diphosphorylase
   H + NAGA1P + UTP -> PPi + UDPNAG  (cytosol)
   Genes: KVU_1828

278. glutamine phosphoribosyldiphosphate amidotransferase
   GLN + H2O + PRPP -> GLU + PPi + PRAM  (cytosol)
   Genes: KVU_0692